# Cardiolipin Biosynthesis CL(11:0/14:0/20:0/i-24:0) (SMP0184084)

Organism: Homo sapiens
Category: Metabolite Pathway / Metabolic

## Summary
Cardiolipin (CL) is an important component of the inner mitochondrial membrane where it constitutes about 20% of the total lipid composition. It is essential for the optimal function of numerous enzymes that are involved in mitochondrial energy metabolism (Wikipedia). Cardiolipin biosynthesis occurs mainly in the mitochondria, but there also exists an alternative synthesis route for CDP-diacylglycerol that takes place in the endoplasmic reticulum. This second route may supplement this pathway. All membrane-localized enzymes are coloured dark green in the image. First, dihydroxyacetone phosphate (or glycerone phosphate) from glycolysis is used by the cytosolic enzyme glycerol-3-phosphate dehydrogenase [NAD(+)] to synthesize sn-glycerol 3-phosphate. Second, the mitochondrial outer membrane enzyme glycerol-3-phosphate acyltransferase esterifies an acyl-group to the sn-1 position of sn-glycerol 3-phosphate to form 1-acyl-sn-glycerol 3-phosphate (lysophosphatidic acid or LPA). Third, the enzyme 1-acyl-sn-glycerol-3-phosphate acyltransferase converts LPA into phosphatidic acid (PA or 1,2-diacyl-sn-glycerol 3-phosphate) by esterifying an acyl-group to the sn-2 position of the glycerol backbone. PA is then transferred to the inner mitochondrial membrane to continue cardiolipin synthesis. Fourth, magnesium-dependent phosphatidate cytidylyltransferase catalyzes the conversion of PA into CDP-diacylglycerol. Fifth, CDP-diacylglycerol--glycerol-3-phosphate 3-phosphatidyltransferase synthesizes phosphatidylglycerophosphate (PGP). Sixth, phosphatidylglycerophosphatase and protein-tyrosine phosphatase dephosphorylates PGP to form phosphatidylglycerol (PG). Last, cardiolipin synthase catalyzes the synthesis of cardiolipin by transferring a phosphatidyl group from a second CDP-diacylglycerol to PG. It requires a divalent metal cation cofactor.

## References
PMID 16678169, PMID 21173190, PMID 22409430, PMID 18238778, PMID 16460752, PMID 24549054, PMID 7772607, PMID 14702039, PMID 17974005